1196190.3 (emmamglass/PATHGENN): Reactions with no subsystem
Organism: Listeria monocytogenes serotype 1/2a str. 10-1047
97 reactions and 149 genes.
Identifiers like lmn:LM5578_0305 are KEGG genes, often of other species, which seem to stand in for this genome's matching genes.

- cellobiose 6-phoshate + H2O <=> beta-D-Glucose + beta-D-Glucose 6-phosphate in the cytosol. 6-Phospho-Beta-D-Glucosyl-(1->4)-D-Glucose 6-Phosphoglucohydrolase (EC 3.2.1.86), encoded by lmn:LM5578_0305 or lmn:LM5578_0087 or lmn:LM5578_0097 or sof:NCTC11214_02786 or lmo:lmo0574 or lmn:LM5578_0357 or lmo:lmo0536 or lmo:lmo0739 or lmn:LM5578_0549 or lmn:LM5578_0998 or lmoe:BN418_0341 or lmo:lmo0018 or lmn:LM5578_0316.
- Fructoselysine 6-phosphate + H2O <=> D-Lysine + beta-D-Glucose 6-phosphate in the cytosol. R08125 (EC 3.5.-.-), encoded by alf:CFBP5473_24040.
- Vitamin K + NADH + H+ <=> Reduced Vitamin K + NAD in the cytosol. NADH:(quinone-acceptor) oxidoreductase (EC 1.6.5.2), encoded by lmn:LM5578_1991 or cpip:CJF12_05165 or dgi:Desgi_2643 or lmn:LM5578_0470.
- N-Acetyl-beta-D-glucosamine + ATP <=> 2-acetamido-2-deoxy-1-O-phosphonato-alpha-D-glucopyranose + ADP + H+ in the cytosol. ATP:N-acetyl-D-glucosamine 1-phosphotransferase (EC 2.7.1.162), encoded by labp:FJ695_01545 or mro:MROS_1678 or bmx:BMS_3390.
- Adenosine 3-5-bisphosphate + H2O => Phosphate + AMP in the cytosol. 3'(2'),5'-BISPHOSPHATE-NUCLEOTIDASE-RXN (EC 3.1.3.7), encoded by plz:S4054249_14220 or mrb:Mrub_0480 or dal:Dalk_2742 or lmo:lmo1575.
- 2 GTP <=> cdiGMP + 2 PPi + 2 H+ in the cytosol. Pled (EC 2.7.7.65), encoded by asoc:CB4_03438 or pep:AQ505_20000 or pca:Pcar_1042 or noh:G5V57_28515 or gba:J421_2715 or arp:NIES39_C01090 or mbu:Mbur_1899 or hmr:Hipma_0333 or mmaz:MmTuc01_3093 or rpod:E0E05_07375 or geb:GM18_3068 or kst:KSMBR1_1896 or gpi:GPICK_00345.
- H2O + cdiGMP <=> 5'-Phosphoguanylyl(3'->5')guanosine + H+ in the cytosol. Phosphodiesterase (Misleading) (EC 3.1.4.52), encoded by ecp:ECP_2965 or salh:HMF8227_02526 or zdf:AN401_00140 or setc:CFSAN001921_24510.
- 2-Inosose => D-2,3-Diketo 4-deoxy-epi-inositol + H2O in the cytosol. R05659, encoded by lha:LHA_0081 or eav:EH197_20120.
- N-Acetylmuramoyl-Ala + H2O <=> N-Acetyl-D-muramoate + L-Alanine in the cytosol. N-Acetylmuramoyl-Ala amidohydrolase (EC 3.5.1.28), encoded by bmq:BMQ_3195 or aun:AWM73_00700 or bmyo:BG05_4820 or vim:GWK91_06425 or cdj:BFC22_03470 or lmo:lmo2558 or lmn:LM5578_2889 or non:NOS3756_29020 or ssr:SALIVB_1124 or micg:GJV80_20440 or carc:NY10_944 or btf:YBT020_15410 or lmo:lmo1521 or lmoc:LMOSLCC5850_1289 or bcx:BCA_2566 or vac:E4Z98_09110 or roc:HF520_02550.
- 0.5 L-Alanine + 0.25 L-Arginine + 0.5 L-Asparagine + 0.5 L-Aspartate + 0.05 L-Cysteine + 0.25 L-Glutamine + 0.5 L-Glutamate + 0.5 Glycine + 0.05 L-Histidine + 0.5 L-Isoleucine + 0.5 L-Leucine + 0.5 L-Lysine + 0.25 L-Methionine + 0.5 L-Phenylalanine + 0.25 L-Proline + 0.5 L-Serine + 0.5 L-Threonine + 0.05 L-Tryptophan + 0.25 L-Tyrosine + 0.5 L-Valine + H2O + 20 ATP => Protein biosynthesis + 20 ADP + 20 Phosphate in the cytosol. Protein biosynthesis, no gene assigned.
- 0.4 Protein biosynthesis + 0.15 RNA transcription + 0.05 DNA replication + 0.05 Lipid + 0.2 Cell Wall polymer + 0.2 Cofactor Pool + 20 H2O + 20 ATP => Biomass + 20 ADP + 20 Phosphate in the cytosol. Biomass Reaction, no gene assigned.
- CTP + tRNA with a 3' cytidine <=> tRNA with a 3' CC + PPi + H+ in the cytosol. CTP:tRNA cytidylyltransferase (EC 2.7.7.72), encoded by cni:Calni_0967 or lmn:LM5578_2106 or lhg:JMUB5056_1365 or hmo:HM1_1881.
- tRNA with a 3' CC + ATP <=> tRNA with a 3' CCA end + PPi + H+ in the cytosol. ATP:tRNA adenylyltransferase (EC 2.7.7.72), encoded by cni:Calni_0967 or lmn:LM5578_2106 or lhg:JMUB5056_1365 or hmo:HM1_1881.
- 14 Farnesylfarnesylgeraniol + 37 1-4-Dihydroxy-2-naphthoate <=> 27 CO2 + 14 PPi + 135 H+ + 47 2dmmq7 in the cytosol. R05617_c, encoded by cml:BN424_3470 or lmo:lmo1677.
- O2 + 2 Menaquinol <=> 2 H2O + 2 mql7 in the cytosol. menaquinol:O2 oxidoreductase (H+-transporting) (EC 1.10.3.12), encoded by lmo:lmo0016 or lmo:lmo0014 or lmo:lmo0015 or lmn:LM5578_3009.
- H2O2 + Methanol => Formaldehyde + 2 H2O in the cytosol. Methanol Hydrogen Peroxide Oxidoreductase (EC 1.11.1.21, 1.11.1.6, 1.11.1.7), encoded by lmn:LM5578_0074 or rsa:RSal33209_0845.
- H2S2O3 + O-Acetyl-L-serine + trdrd <=> Sulfite + Acetate + H+ + L-Cysteine + trdox in the cytosol. O3-Acetyl-L-serine acetate-lyase (adding hydrogen sulfide) (EC 2.5.1.47, 2.5.1.49), encoded by lmo:lmo0223 or lmo:lmo0595 or tpi:TREPR_0229.
- 3 H2O + NADP + H2S <=> NADPH + 5 H+ + Sulfite in the cytosol. Hydrogen Sulfide Nadp Oxidoreductase, encoded by vni:VIBNI_B0047 or rpc:RPC_0660.
- L-Cysteine + O-Succinyl-L-homoserine => Cystathionine + Succinate + H+ in the cytosol. O-Succinylhomoserine (Thiol)-Lyase (EC 2.5.1.48), encoded by lmo:lmo1680.
- 3 Fumarate + ProtoporphyrinogenIX <=> 3 Succinate + Protoporphyrin in the cytosol. protoporphyrinogen oxidase (anaerobic) (EC 1.3.3.4), no gene assigned.
- Cyanoglycoside + H2O <=> Cyanohydrin + D-Glucose in the cytosol. Cyanoglycoside glucohydrolase (EC 3.2.1.21), encoded by noa:BKM31_32915 or lmn:LM5578_0406 or lmn:LM5578_0078 or lmn:LM5578_1929 or now:GBF35_11770.
- 2-Dehydro-D-galactonate + NADP <=> 2,5-diketo-D-gluconate + NADPH + H+ in the cytosol. 2-dehydro-L-idonate:NADP+ 5-oxidoreductase (EC 1.1.1.274), encoded by aori:SD37_31385 or nsl:BOX37_03250 or lmn:LM5578_0267 or sbh:SBI_02740.
- 3-Oxo-2-methylpropanoate + NAD + CoA <=> NADH + CO2 + Propionyl-CoA in the cytosol. 2-Methyl-3-oxopropanoate:NAD+ oxidoreductase (CoA-propanoylating) (EC 1.2.1.27), encoded by lmn:LM5578_0417.
- ATP + D-Fructose <=> ADP + H+ + D-fructose-6-phosphate in the cytosol. Fructokinase (EC 2.7.1.1, 2.7.1.4), encoded by lmo:lmo0813.
- Acyl-[acyl-carrier protein] + NADP <=> trans-2,3-Dehydroacyl-[acyl-carrier protein] + NADPH + H+ in the cytosol. 1.3.1.10-RXN (EC 1.3.1.104, 1.3.1.39), encoded by lmo:lmo1688 or lmo:lmo0970.
- Adenylylselenate + ATP <=> 3'-Phosphoadenylylselenate + ADP + H+ in the cytosol. ATP:adenylylsulfate 3'-phosphotransferase (EC 2.7.1.25), encoded by fer:FNB15_04195 or bsk:BCA52141_I1379 or dvn:HQ394_03370 or pmob:HG718_01310 or nio:NITINOP_1277 or rpe:RPE_1761.
- NADP + 6-O-phosphonato-alpha-D-glucopyranose <=> NADPH + H+ + 6-phospho-D-glucono-1-5-lactone in the cytosol. Glucose 6-Phosphate Dehydrogenase (G6P-A) (EC 1.1.1.49), encoded by lmn:LM5578_2179.
- Dehydroferreirin + NADPH + 2 H+ <=> Ferreirin + NADP in the cytosol. ferreirin:NADP+ oxidoreductase (EC 1.3.1.45), encoded by vni:VIBNI_A1944.
- S-(3-Methylbutanoyl)-dihydrolipoamide + CoA <=> Isovaleryl-CoA + Dihydrolipoamide in the cytosol. Dihydrolipoyllysine-Residue (2-Methylpropanoyl)Transferase, Isovaleryl-Coa Forming (EC 2.3.1.168), encoded by lmn:LM5578_1514.
- CoA + S-(2-Methylbutanoyl)-dihydrolipoamide <=> Dihydrolipoamide + 2-Methylbutyryl-CoA in the cytosol. Dihydrolipoyllysine-Residue (2-Methylpropanoyl)Transferase, 2-Methylbutanoyl-Coa Forming (EC 2.3.1.168), encoded by lmn:LM5578_1514.
- NAD + Dihydrolipoamide <=> NADH + H+ + Lipoamide in the cytosol. Dihydrolipoamide Dehydrogenase (EC 1.8.1.4), encoded by lmo:lmo1055 or lmn:LM5578_1511.
- 3-Methyl-2-oxobutanoate + Lipoamide + H+ => S-(2-Methylpropionyl)-dihydrolipoamide + CO2 in the cytosol. 3-Methyl-2-Oxobutanoate:Lipoamide Oxidoreductase(Decarboxylating And Acceptor-2-Methylpropanoylating) (EC 1.2.4.4), encoded by lmn:LM5578_1513 or lmo:lmo1372 or sta:STHERM_c19760.
- 2-Oxo-3-methylvalerate + H+ + Lipoamide <=> S-(2-Methylbutanoyl)-dihydrolipoamide + CO2 in the cytosol. 2-oxoisovalerate dehydrogenase, putative / 3-methyl-2-oxobutanoate dehydrogenase, putative / branched-chain alpha-keto acid dehydrogenase E1 alpha subunit, putative (EC 1.2.4.4), encoded by lmn:LM5578_1513 or lmo:lmo1372 or sta:STHERM_c19760.
- Pyruvate + H+ + Lipoamide => S-Acetyldihydrolipoamide + CO2 in the cytosol. PYRUVATEDECARB-RXN (EC 1.2.4.1), encoded by lmo:lmo1053 or lmo:lmo1052.
- Monocarboxylic acid amide + H2O <=> NH3 + Carboxylic acid in the cytosol. Monocarboxylic acid amide amidohydrolase (EC 3.5.1.4), encoded by lmn:LM5578_0928 or lagg:B0E33_10030 or lmn:LM5578_0257 or fbt:D770_25305.
- Pyruvate + 2-Hydroxyethyl-ThPP <=> TPP + (2S)-2-hydroxy-2-methyl-3-oxobutanoate in the cytosol. (S)-2-Acetolactate pyruvate-lyase (carboxylating) (EC 2.2.1.6), encoded by lmn:LM5578_2185 or lmo:lmo1985 or lmn:LM5578_2208.
- 2-Oxobutyrate + 2-Hydroxyethyl-ThPP <=> TPP + 2-Aceto-2-hydroxybutanoate in the cytosol. (S)-2-Aceto-2-hydroxybutanoate pyruvate-lyase (carboxylating) (EC 2.2.1.6), encoded by lmn:LM5578_2185 or lmo:lmo1985 or lmn:LM5578_2208.
- Pyruvate + 2-Hydroxyethyl-ThPP <=> TPP + ALCTT in the cytosol. 2-Acetolactate pyruvate-lyase (carboxylating) (EC 2.2.1.6), encoded by lmn:LM5578_2185 or lmo:lmo1985 or lmn:LM5578_2208.
- N-Acyl-L-homoserine lactone + H2O <=> N-Acyl-L-homoserine + H+ in the cytosol. N-acyl-L-homoserine-lactone lactonohydrolase (EC 3.1.1.81), encoded by gac:GACE_1504.
- D-Glc-beta-(1->4)-Glc-alpha-1-diphospho-ditrans,octacis-undecaprenol + GDP-mannose <=> D-Man-alpha-(1->3)-D-Glc-beta-(1->4)-D-Glc-alpha-1-diphospho-ditrans,octacis-undecaprenol + GDP in the cytosol. GDP-mannose:D-Glc-beta-(1->4)-Glc-alpha-1-diphospho-ditrans,octacis-undecaprenol 3-alpha-mannosyltransferase (EC 2.4.1.252), encoded by fes:HER31_17020.
- Cobalt-precorrin 6B + 2 S-Adenosyl-L-methionine <=> Cobalt-precorrin 8 + CO2 + 2 S-Adenosyl-homocysteine + H+ in the cytosol. precorrin-6Y C5,15-methyltransferase (decarboxylating) (EC 2.1.1.132), encoded by sso:SSO2303 or lmn:LM5578_1269 or lmo:lmo1195.
- 5beta-Cholestane-3alpha,7alpha,26-triol + NAD <=> 3alpha,7alpha-Dihydroxy-5beta-cholestan-26-al + NADH + H+ in the cytosol. rxn03282 (EC 1.1.1.1), encoded by reh:H16_B1699 or btw:BF38_4662.
- 4 Cytochrome c2+ + O2 + 4 H+ <=> 4 Cytochrome c3+ + 2 H2O in the cytosol. Cytochrome C Oxidase (EC 1.7.2.1, 1.9.3.1), encoded by dex:HWD60_17585 or hhy:Halhy_4875.
- tRNA uridine + C15812 + ATP <=> tRNA containing s2U + C15811 + PPi + AMP in the cytosol. [enzyme]-S-sulfanylcysteine:tRNA-uridine sulfurtransferase(ATP-hydrolysing) (EC 2.8.1.4), encoded by lmo:lmo1512.
- dTDPglucose <=> dTDP-galactose in the cytosol. dTDPglucose 4-epimerase (EC 5.1.3.2), encoded by lmn:LM5578_2672 or mcl:MCCL_0656 or caby:Cabys_1533.
- H2O + 1,3-Bisphospho-D-glycerate => Phosphate + H+ + 3-Phosphoglycerate in the cytosol. Acylphosphatase (EC 3.6.1.7), encoded by lmo:lmo1381.
- NAD + 4-(Phosphonooxy)-threonine => NADH + CO2 + 3-Amino-2-oxopropyl phosphate in the cytosol. 4-(phosphonooxy)threonine:NAD oxidoreductase (EC 1.1.1.262), encoded by rhj:HZY79_12550.
- H+ + 5 PRPP + 3 Quinolinate => 13 CO + 6 PPi + 3 Nicotinate ribonucleotide in the cytosol. Nicotinate Nucleotide Pyrophosphate Phosphoribosyltransferase Carboxylating, encoded by lmn:LM5578_2226.
- Glycodeoxycholate + H2O <=> Deoxycholate + Glycine in the cytosol. Glycodeoxycholate amidohydrolase (EC 3.5.1.24), encoded by lmn:LM5578_2268 or cbf:CLI_2250.
- Taurodeoxycholate + H2O <=> Taurine + Deoxycholate in the cytosol. Taurodeoxycholate amidohydrolase (EC 3.5.1.24), encoded by lmn:LM5578_2268 or cbf:CLI_2250.
- H2O + ATP + Selenomethionine <=> Se-Adenosylselenomethionine + Phosphate + PPi + H+ in the cytosol. Atp:L-Selenomethione S-Adenosyltransferase (EC 2.5.1.6), encoded by lmn:LM5578_1811.
- D-Mannose1-phosphate + ALPHA-D-GLUCOSE => (Glc)1 (Man)1 + Phosphate in the cytosol. 4-O-beta-D-mannopyranosyl-D-glucopyranose:phosphate alpha-D-mannosyltransferase (EC 2.4.1.281), encoded by ahk:NCTC10172_01382.
- Base Q + tRNA guanine <=> tRNA queuine + Guanine in the cytosol. tRNA-guanine:queuine tRNA-ribosyltransferase (EC 2.4.2.29), encoded by lmo:lmo1530 or psf:PSE_3210.
- NADH + H+ + Oxidized glutathione <=> NAD + 2 GSH in the cytosol. glutathione-disulfide reductase (EC 1.8.1.7), encoded by lmn:LM5578_0987 or lmn:LM5578_1574.
- Purine + Ribose 1-phosphate => Nebularine + Phosphate in the cytosol. Purine-Nucleoside:Phosphate Ribosyltransferase (EC 2.4.2.1), encoded by lmo:lmo1856 or lmo:lmo1953.
- H2O + 2 NAD + L-Histidinol <=> 2 NADH + 3 H+ + L-Histidine in the cytosol. Histidinol dehydrogenase (EC 1.1.1.23), encoded by lmo:lmo0567.
- Citrate <=> Isocitrate in the cytosol. Aconitate Hydratase, Glyoxysome (EC 4.2.1.3), encoded by lmn:LM5578_1788.
- 1,2-Diacyl-3-O-(alpha-D-glucopyranosyl)-sn-glycerol + UDP-glucose <=> Glcalpha1->2Glcalpha1->3acyl2Gro + UDP in the cytosol. Udp-Glucose:1,2-Diacyl-3-O-(Alpha-D-Glucopyranosyl)-Sn-Glycerol (1->2) Glucosyltransferase (EC 2.4.1.208), encoded by str:Sterm_3633.
- Undecaprenyl-diphospho-N-acetylmuramoyl-(N-acetylglucosamine)-L-alanyl-gamma-D-glutamyl-L-lysyl-D-alanyl-D-alanine + Undecaprenyl-diphospho-N-acetylmuramoyl--N-acetylglucosamine-L-ala-D-glu-meso-2-6-diaminopimeloyl-D-ala-D-ala + 4 ATP + H2O => generic peptidoglycan (mass) + Bactoprenyl diphosphate + 0.5 D-Alanine + 4 ADP + 4 Phosphate in the cytosol. Peptidoglycan synthesis, no gene assigned.
- 0.05 Teichoic acid + 1.5 generic peptidoglycan (mass) => Cell Wall polymer in the cytosol. Gram positive cell wall biosynthesis, no gene assigned.
- dATP + 0.5 dCTP + TTP + 0.5 dGTP + 4 ATP + H2O => DNA replication + 4 ADP + 4 Phosphate + PPi in the cytosol. DNA replication, no gene assigned.
- 40 H2O + 40 ATP + N2 + 12 Reduced-ferredoxins <=> 40 ADP + 40 Phosphate + 2 NH3 + 26 H+ + 3 H2 + 12 Oxidized-ferredoxins in the cytosol. rxn41598_c (EC 1.18.6.2), no gene assigned.
- Neurosporene + H2 => zeta-Carotene in the cytosol. Zeta Carotene Hydrogen Donor Oxygen Oxidoreductase, encoded by lmn:LM5578_1082.
- 1,2-Dihydroxy-1,2-dihydrophenylacetyl-CoA + 2 H2O + CoA <=> Acetyl-CoA + H+ + (3S)-3-Hydroxyadipyl-CoA + H2 in the cytosol. 1,2-Dihydroxy-1,2-dihydrophenylacetyl-CoA Hydratase/Isomerase/Ketothiolase complex, no gene assigned.
- Carboxybiotin-carboxyl-carrier protein + Acetyl-CoA <=> Malonyl-CoA + Holo-[carboxylase] in the cytosol. Acetyl-Coa Carboxylase (Biotin-Dependent) (EC 6.4.1.2), encoded by lmo:lmo1573 or lmo:lmo1572.
- ATP + H2CO3 + Holo-[carboxylase] <=> ADP + Phosphate + H+ + Carboxybiotin-carboxyl-carrier protein in the cytosol. biotin carboxylase (EC 6.3.4.14), encoded by lmo:lmo1357.
- L-2-Amino-4-(hydroxymethylphosphinyl)butanoate + Acetyl-CoA <=> N-Acetylphinothricin + CoA + H+ in the cytosol. acetyl-CoA:phosphinothricin N-acetyltransferase (EC 2.3.1.183), encoded by saly:E8E00_06170.
- 0.005 Na+ + 0.005 K+ + 0.005 BIOT + 0.005 PAN + 0.005 Pyridoxol + 0.005 Folate + 0.005 Nicotinamide + 0.005 ABEE + 0.005 Riboflavin + 0.005 Thiamin + 0.005 Co2+ + 0.005 Mn2+ + 0.005 Mg + 0.005 Ca2+ + 0.005 Fe2+ + 0.005 Cl- + 0.005 Acetyl-CoA + 0.0005 CoA + 0.0005 FAD + 0.005 NAD + 0.005 NADH + 0.005 NADP + 0.005 NADPH + 0.005 ATP + 0.005 ADP + 0.5 Phosphate + 0.005 PPi + 0.005 GTP + 0.005 GDP => Cofactor Pool in the cytosol. Cofactor Pool, no gene assigned.
- 7 NADH + PPi + AMP + 8 Acetyl-CoA + 8 H+ + 7 FADH2 => 7 H2O + ATP + 7 NAD + 8 CoA + 7 FAD + Palmitate in the cytosol. Fatty acid oxidation (n-C16:0), no gene assigned.
- 1,2-dihexadecanoyl-sn-glycerol 3-phosphate + H2O <=> 1-hexadecanoyl-sn-glycerol 3-phosphate + H+ + Palmitate in the cytosol. Phospholipase A2 (phosphatidate, n-C16:0) (periplasm) (EC 3.1.1.4), no gene assigned.
- H+ + Glycerol-3-phosphate + Palmitoyl-CoA <=> CoA + 1-hexadecanoyl-sn-glycerol 3-phosphate in the cytosol. Glycerol-3-Phosphate: Acyl-Coa Acyltransferase (16:0) (EC 2.3.1.15), no gene assigned.
- 8 NADH + PPi + AMP + 9 Acetyl-CoA + 9 H+ + 8 FADH2 => 8 H2O + ATP + 8 NAD + 9 CoA + 8 FAD + ocdca in the cytosol. Fatty acid oxidation (octadecanoate), no gene assigned.
- H2O + 1,2-dioctadecanoyl-sn-glycerol 3-phosphate <=> ocdca + 1-octadecanoyl-sn-glycerol 3-phosphate + 2 H+ in the cytosol. Phospholipase A2 (phosphatidate, n-C18:0) (periplasm) (EC 3.1.1.4), no gene assigned.
- H2O + 1-octadecanoyl-sn-glycerol 3-phosphate <=> H+ + Glycerol-3-phosphate + ocdca in the cytosol. Lysophospholipase L1 (2-acylglycerophosphotidate, n-C18:0) (periplasm) (EC 3.1.1.5), no gene assigned.
- CDP-1,2-dihexadecanoylglycerol + Glycerol-3-phosphate <=> Phosphatidylglycerophosphate dihexadecanoyl + CMP in the cytosol. Phosphatidylglycerol synthase (n-C16:0) (EC 2.7.8.5), no gene assigned.
- 0.005 Phosphatidylglycerophosphate ditetradecanoyl + 0.005 Phosphatidylglycerol dioctadecanoyl + 0.005 Diglucosyl-1,2 dimyristoylglycerol + 0.005 Monoglucosyl-1,2 dimyristoylglycerol + 0.005 Phosphatidylglycerophosphate dihexadecanoyl + 0.005 Diglucosyl-1,2 dipalmitoylglycerol + 0.005 Monoglucosyl-1,2 dipalmitoylglycerol => Lipid in the cytosol. Lipid composition, no gene assigned.
- Glycerol-3-phosphate + CDP-1,2-ditetradecanoylglycerol <=> CMP + Phosphatidylglycerophosphate ditetradecanoyl in the cytosol. Phosphatidylglycerol synthase (n-C14:0) (EC 2.7.8.5), no gene assigned.
- Glycerol-3-phosphate + Myristoyl-ACP <=> ACP + 1-tetradecanoyl-sn-glycerol 3-phosphate in the cytosol. glycerol-3-phosphate acyltransferase (C14:0) (EC 2.3.1.15), no gene assigned.
- 1-tetradecanoyl-sn-glycerol 3-phosphate + H+ + Myristoyl-ACP <=> 1,2-ditetradecanoyl-sn-glycerol 3-phosphate + ACP in the cytosol. 1-tetradecanoyl-sn-glycerol 3-phosphate O-acyltransferase (n-C14:0) (EC 2.3.1.51), no gene assigned.
- 1,2-ditetradecanoyl-sn-glycerol 3-phosphate + CTP <=> CDP-1,2-ditetradecanoylglycerol + PPi + H+ in the cytosol. CDP-diacylglycerol synthetase (n-C14:0) (EC 2.7.7.41), no gene assigned.
- ATP + 1,2-Diacyl-sn-glycerol ditetradecanoyl <=> ADP + 1,2-ditetradecanoyl-sn-glycerol 3-phosphate in the cytosol. diacylglycerol kinase (n-C14:0) (EC 2.7.1.107), no gene assigned.
- O2 + Phenylacetyl-CoA + H2 <=> 1,2-Dihydroxy-1,2-dihydrophenylacetyl-CoA in the cytosol. Phenylacetyl-CoA oxygenase/reductase, no gene assigned.
- 1,2-Diacyl-sn-glycerol ditetradecanoyl + UDP-glucose <=> UDP + Monoglucosyl-1,2 dimyristoylglycerol in the cytosol. myristoyl-UDP-glucosyltransferase (monoglucosyl), no gene assigned.
- UDP-glucose + Monoglucosyl-1,2 dimyristoylglycerol <=> UDP + Diglucosyl-1,2 dimyristoylglycerol in the cytosol. myristoyl-UDP-glucosyltransferase (diglucosyl), no gene assigned.
- 1,2-Diacyl-sn-glycerol dihexadecanoyl + UDP-glucose <=> UDP + Monoglucosyl-1,2 dipalmitoylglycerol in the cytosol. palmitoyl-UDP-glucosyltransferase (monoglucosyl), no gene assigned.
- Monoglucosyl-1,2 dipalmitoylglycerol + UDP-glucose <=> Diglucosyl-1,2 dipalmitoylglycerol + UDP in the cytosol. palmitoyl-UDP-glucosyltransferase (diglucosyl), no gene assigned.
- 0.5 CTP + 0.5 UTP + 2 ATP + 0.5 GTP + H2O => RNA transcription + 2 ADP + 2 Phosphate + PPi in the cytosol. RNA transcription, no gene assigned.
- 3 Nitrite <=> H2O + H+ + Nitrate + 2 NO in the cytosol. Nitrite:Nitrite Oxidoreductase (EC 1.7.6.1), no gene assigned.
- 2 NO + NADH-P-OR-NOP + 2 O2 <=> 2 Nitrate + NAD(P)+ + H+ in the cytosol. Nitric Oxide,Nad(P)H:Oxygen Oxidoreductase (EC 1.14.12.17), no gene assigned.
- O2 + 2 H+ + ABEE + NADH-P-OR-NOP <=> H2O + CO2 + p-Aminophenol + NAD(P)+ in the cytosol. 4-Aminobenzoate Hydroxylase (EC 1.14.13.27), no gene assigned.
- ATP + 1,2-Diacyl-sn-glycerol dihexadecanoyl <=> ADP + 1,2-dihexadecanoyl-sn-glycerol 3-phosphate in the cytosol. diacylglycerol kinase (n-C16:0) (EC 2.7.1.107), no gene assigned.
- CTP + 1,2-dihexadecanoyl-sn-glycerol 3-phosphate <=> PPi + H+ + CDP-1,2-dihexadecanoylglycerol in the cytosol. CDP-diacylglycerol synthetase (n-C16:0) (EC 2.7.7.41), no gene assigned.
- 3 H2O + 3 NADPH + Selenide <=> 3 NADP + 10 H+ + Selenite in the cytosol. Hydrogen selenide:NADP+ oxidoreductase (EC 1.8.1.2), no gene assigned.
- N-Acetyl-beta-D-mannosaminyl-1,4-N-acetyl-D- glucosaminyldiphosphoundecaprenol + CDPglycerol => CMP + Teichoic acid in the cytosol. Teichoic acid biosynthesis, no gene assigned.
- H2O [extracellular] + ATP [cytosol] + 2 K+ [extracellular] + 3 Na+ [extracellular] <=> ADP [cytosol] + Phosphate [cytosol] + H+ [cytosol] + 2 K+ [cytosol] + 3 Na+ [cytosol]. Sodium Pump (EC 3.6.3.9, 7.2.2.l), no gene assigned.
- 2 Phosphatidylglycerol dioctadecanoyl <=> cardiolipin tetraoctadecanoyl + Glycerol in the cytosol. cardiolipin synthase (periplasmic, n-C18:0), no gene assigned.
- cardiolipin tetraoctadecanoyl + H2O <=> 1,2-dioctadecanoyl-sn-glycerol 3-phosphate + Phosphatidylglycerol dioctadecanoyl in the cytosol. cardiolipin hydrolase (periplasm, n-C18:0), no gene assigned.